AGORA 1.03 Microbacterium gubbeenense DSM 15944: Starch and sucrose metabolism
Organism: Microbacterium gubbeenense DSM 15944
14 reactions and 12 genes.

1. 1,4-beta-D-Glucan glucohydrolase (BGLA), EC 3.2.1.21, 3.2.1.74
   cellobiose + H2O → 2 D-glucose  (cytosol)
   Genes: g.207197.CDS.444 or g.207197.CDS.1758 or g.207197.CDS.1255

2. beta-glucosidase (methyl-alpha-D-glucoside) (MADGBG)
   H2O + alpha-Methyl-D-glucoside ⇌ D-glucose + methanol  (cytosol)
   Genes: g.207197.CDS.1255 or g.207197.CDS.1758 or g.207197.CDS.444

3. beta-glucosidase (MBDGBG)
   H2O + beta-Methylglucoside ⇌ D-glucose + methanol  (cytosol)
   Genes: g.207197.CDS.444 or g.207197.CDS.1758 or g.207197.CDS.1255

4. Maltose phosphorylase (MLTP4)
   Maltose + phosphate ⇌ beta D-Glucose 1-phosphate + D-glucose  (cytosol)
   Genes: g.207197.CDS.276 and g.207197.CDS.276

5. alpha,alpha-Trehalose:orthophosphate beta-D-glucosyltransferase (TREGLUDR2)
   phosphate + Trehalose ⇌ beta D-Glucose 1-phosphate + D-glucose  (cytosol)
   Genes: g.207197.CDS.276 and g.207197.CDS.276

6. 1,4-beta-D-Glucan glucohydrolase, reversible (BGLAr)
   cellobiose + H2O ⇌ 2 beta D-glucose  (cytosol)
   Genes: g.207197.CDS.1758 or g.207197.CDS.1255 or g.207197.CDS.444

7. glycogen synthase (ADPGlc) (GLCS1), EC 2.4.1.21
   ADP alpha-D-glucoside(2-) → ADP + Glycogen + H+  (cytosol)
   Genes: g.207197.CDS.2454

8. glycogen phosphorylase (GLCP)
   Glycogen + phosphate → D-Glucose 1-phosphate  (cytosol)
   Genes: g.207197.CDS.2635

9. 3 phospho D glyceroyl phosphate alpha D glucose 1 phosphate 6 phosphotransferase (G16BPS)
   3-Phospho-D-glyceroyl phosphate + D-Glucose 1-phosphate ⇌ 3-Phospho-D-glycerate + Alpha-D-Glucose 1,6-bisphosphate  (cytosol)
   Genes: g.207197.CDS.122

10. Alpha-Glucosidase (MALT), EC 3.2.1.20
   H2O + Maltose → 2 D-glucose  (cytosol)
   Genes: g.207197.CDS.744

11. maltose O-acetyltransferase (MALTATr), EC 2.3.1.79
   Acetyl-CoA + Maltose ⇌ Acetyl-maltose + CoA  (cytosol)
   Genes: g.207197.CDS.1363 or g.207197.CDS.136

12. alpha,alpha-trehalose-phosphate synthase (UDP-forming) (TRE6PS), EC 2.4.1.15
   D-Glucose 6-phosphate + UDPglucose → H+ + alpha,alpha-Trehalose 6-phosphate + UDP  (cytosol)
   Genes: g.207197.CDS.455

13. trehalose-phosphatase (TRE6PP), EC 3.1.3.12
   H2O + alpha,alpha-Trehalose 6-phosphate → phosphate + Trehalose  (cytosol)
   Genes: g.207197.CDS.181

14. Alpha, Alpha-Trehalase (TREH), EC 3.2.1.28
   H2O + Trehalose → 2 D-glucose  (cytosol)